One subsystem of Path2Models BMID000000140933, a genome-scale metabolic model of Mycobacterium tuberculosis (strain F11): 10 reactions and 19 genes.
The model assigns no subsystems; reactions are grouped by the KEGG pathway of their KEGG reaction, so a group may be only a fragment of its pathway. Arrows are two-way because the pipeline did not curate directions.

1. 3,4-Dihydroxy-9,10-secoandrosta-1,3,5(10)-triene-9,17-dione:oxygen 4,5-oxidoreductase (decyclizing), EC 1.13.11.25
   H(+) + 3-Hydroxy-5,9,17-trioxo-4,5:9,10-disecoandrosta-1(10),2-dien-4-oate <=> 3,4-dihydroxy-9,10-secoandrosta-1,3,5(10)-triene-9,17-dione + dioxygen  (intracellular)
   Genes: TBFG_13601 or MetaCyc_GH7I_3633_MONOMER

2. 3-hydroxy-9,10-secoandrosta-1,3,5(10)-triene-9,17-dione,FMNH2:oxygen oxidoreductase, EC 1.14.14.12
   H(+) + H2O + 3,4-dihydroxy-9,10-secoandrosta-1,3,5(10)-triene-9,17-dione + flavin mononucleotide <=> FMNH2 + dioxygen + 3-hydroxy-9,10-secoandrosta-1,3,5(10)-triene-9,17-dione  (intracellular)
   Genes: TBFG_13600 or TBFG_13603 or MetaCyc_GH7I_3635_MONOMER

3. R09885
   3-hydroxy-9,10-secoandrosta-1,3,5(10)-triene-9,17-dione <=> 9alpha-hydroxyandrosta-1,4-diene-3,17-dione  (intracellular)

4. androsta-1,4-diene-3,17-dione,NADH:oxygen oxidoreductase (9alpha-hydroxylating), EC 1.14.13.142
   H2O + 9alpha-hydroxyandrosta-1,4-diene-3,17-dione + NAD(+) <=> H(+) + NADH(2-) + androsta-1,4-diene-3,17-dione + dioxygen  (intracellular)
   Genes: TBFG_13559 or TBFG_13604 or MetaCyc_GH7I_3636_MONOMER

5. androstenedione:acceptor Delta1-oxidoreductase, EC 1.3.99.4
   androstenedione + an oxidized electron acceptor <=> AH2 + androsta-1,4-diene-3,17-dione  (intracellular)
   Genes: TBFG_13570 or MetaCyc_GH7I_3602_MONOMER

6. cholest-4-en-3-one,NADH:oxygen oxidoreductase (26-hydroxylating), EC 1.14.13.141
   H2O + 3-oxocholest-4-en-26-ol + NAD(+) <=> H(+) + NADH(2-) + dioxygen + cholest-4-en-3-one  (intracellular)
   Genes: TBFG_13578 or TBFG_13551 or MetaCyc_GH7I_3610_MONOMER

7. Cholesterol:oxygen oxidoreductase, EC 1.1.3.6
   cholesterol + dioxygen <=> hydrogen peroxide + cholest-4-en-3-one  (intracellular)
   Genes: TBFG_13443 or MetaCyc_GH7I_3475_MONOMER

8. cholesterol:NAD+ 3-oxidoreductase, EC 1.1.1.145, 5.3.3.1
   H(+) + NADH(2-) + cholest-4-en-3-one <=> cholesterol + NAD(+)  (intracellular)
   Genes: TBFG_11128

9. 4,5:9,10-diseco-3-hydroxy-5,9,17-trioxoandrosta-1(10),2-diene-4-oate hydrolase ( (2Z,4Z)-2-hydroxyhexa-2,4-dienoate-forming), EC 3.7.1.17
   H2O + 3-Hydroxy-5,9,17-trioxo-4,5:9,10-disecoandrosta-1(10),2-dien-4-oate <=> H(+) + 2-Hydroxy-cis-hex-2,4-dienoate + 9,17-dioxo-1,2,3,4,10,19-hexanorandrostan-5-oate  (intracellular)
   Genes: TBFG_13602 or MetaCyc_GH7I_3634_MONOMER

10. 5-androstene-3,17-dione delta5-delta4-isomerase, EC 5.3.3.1
   androstenedione <=> 5-androstene-3,17-dione  (intracellular)
   Genes: TBFG_10775

Subsystem: Steroid degradation